Pathway: Glutathione metabolism - Rickettsia rickettsii Sheila Smith
KEGG pathway rri00480
Organism: Rickettsia rickettsii Sheila Smith (Prokaryotes > Bacteria > Alphaproteobacteria > Rickettsia)
The steps and any description are KEGG's general ones. This genome's genes are matched to them by orthology.
Class: Metabolism > Metabolism of other amino acids

[Reactions]
Cys-Gly => Glycine + L-Cysteine. Cys-Gly + H2O <=> L-Cysteine + Glycine (R00899, EC 3.4.11.1). Catalysed by leucyl aminopeptidase: A1G_01050.
RX + Glutathione => R-S-Glutathione. RX + Glutathione <=> Halide + R-S-Glutathione (R03522, EC 2.5.1.18). Catalysed by glutathione S-transferase: A1G_03845.
R-S-Cysteinylglycine => S-Substituted L-cysteine + Glycine. R-S-Cysteinylglycine + H2O <=> S-Substituted L-cysteine + Glycine (R04951, EC 3.4.11.1). Catalysed by leucyl aminopeptidase: A1G_01050.
NADP+ => NADPH. Isocitrate + NADP+ <=> 2-Oxoglutarate + CO2 + NADPH + H+ (R00267, EC 1.1.1.42). Catalysed by isocitrate dehydrogenase: A1G_02020.
